# Carbapenem biosynthesis - Mycobacterium tuberculosis Haarlem
KEGG pathway mtul00332
Organism: Mycobacterium tuberculosis Haarlem (Prokaryotes > Bacteria > Actinomycetota > Mycobacterium)
Projected from a reference pathway through KEGG orthologs, so not all of it need apply to this organism.
Class: Metabolism > Biosynthesis of other secondary metabolites

Reactions
- L-Glutamate => L-Glutamyl 5-phosphate. ATP + L-Glutamate <=> ADP + L-Glutamyl 5-phosphate (R00239, EC 2.7.2.11). Catalysed by glutamate 5-kinase: TBHG_02380.
- L-Glutamyl 5-phosphate => L-Glutamate 5-semialdehyde. L-Glutamate 5-semialdehyde + Orthophosphate + NADP+ <=> L-Glutamyl 5-phosphate + NADPH + H+ (R03313, EC 1.2.1.41). Catalysed by glutamate-5-semialdehyde dehydrogenase: TBHG_02366.
